Pathway: Pentose and glucuronate interconversions - Bacillus sp. E25
KEGG pathway baez00040
Organism: Bacillus sp. E25 (Prokaryotes > Bacteria > Bacilli > Bacillus)
Projected from a reference pathway through KEGG orthologs, so not all of it need apply to this organism.
Class: Metabolism > Carbohydrate metabolism

Reactions
* UDP-glucose <=> UDP-glucuronate. UDP-glucose + H2O + 2 NAD+ <=> UDP-glucuronate + 2 NADH + 2 H+ (R00286, EC 1.1.1.22). Catalysed by UDPglucose 6-dehydrogenase: DPQ26_28935, DPQ26_29260.
* D-Glucose 1-phosphate => UDP-glucose. UTP + D-Glucose 1-phosphate <=> Diphosphate + UDP-glucose (R00289, EC 2.7.7.9). Catalysed by UTP--glucose-1-phosphate uridylyltransferase: galU (DPQ26_27565), galU (DPQ26_29335).
* D-Ribulose 5-phosphate <=> D-Xylulose 5-phosphate (R01529, EC 5.1.3.1). Catalysed by ribulose-phosphate 3-epimerase: DPQ26_22190.
* D-Ribulose 1-phosphate <=> Glycerone phosphate + Glycolaldehyde (R12696, EC 4.1.2.17). Catalysed by L-fuculose-phosphate aldolase: DPQ26_02230.
